Path2Models BMID000000141418: Pantothenate and CoA biosynthesis
Organism: Dehalococcoides ethenogenes (strain 195)
20 reactions and 26 genes.
The model assigns no subsystems; reactions are grouped by the KEGG pathway of their KEGG reaction, so a group may be only a fragment of its pathway. Arrows are two-way because the pipeline did not curate directions.

1. pyruvate:pyruvate acetaldehydetransferase (decarboxylating) (MNXR392_i), EC 2.2.1.6, 4.1.3.18
   H(+) + 2 pyruvate ⇌ CO(2) + 2-acetyllactate  (intracellular)
   Genes: ilvN [DET0832] or ilvB [DET0833] or MetaCyc_GJNF_833_MONOMER or MetaCyc_GJNF_834_MONOMER
   KEGG R00006, R00226

2. 2,3-Dihydroxy-3-methylbutanoate:NADP+ oxidoreductase (isomerizing) (MNXR3145_i), EC 1.1.1.86
   H(+) + 2-acetyllactate + NADPH ⇌ NADP(+) + 2,3-dihydroxy-3-methylbutanoate  (intracellular)
   Genes: ilvC [DET0831] or MetaCyc_GJNF_832_MONOMER
   KEGG R03051, R04439

3. 2,3-Dihydroxy-3-methylbutanoate hydro-lyase (MNXR1535_i), EC 4.2.1.9
   2,3-dihydroxy-3-methylbutanoate ⇌ H2O + 3-methyl-2-oxobutanoate  (intracellular)
   Genes: ilvD [DET0834] or MetaCyc_GJNF_835_MONOMER
   KEGG R01209, R04441

4. L-Valine:2-oxoglutarate aminotransferase (MNXR32586_i), EC 2.6.1.42, 2.6.1.6
   3-methyl-2-oxobutanoate + L-glutamate ⇌ L-valine zwitterion + 2-oxoglutarate  (intracellular)
   Genes: DET_RS00045 [DET0009] or MetaCyc_GJNF_9_MONOMER
   KEGG R01214

5. 5,10-Methylenetetrahydrofolate:3-methyl-2-oxobutanoate hydroxymethyltransferase (MNXR3626_i), EC 2.1.2.11
   (6R)-5,10-methylenetetrahydrofolate + H2O + 3-methyl-2-oxobutanoate ⇌ (6S)-5,6,7,8-tetrahydrofolate + 2-dehydropantoate  (intracellular)
   Genes: panB [DET0803] or MetaCyc_GJNF_804_MONOMER
   KEGG R01226

6. (R)-Pantoate:NADP+ 2-oxidoreductase (MNXR1788_i), EC 1.1.1.169
   H(+) + NADPH + 2-dehydropantoate ⇌ NADP(+) + (R)-pantoate  (intracellular)
   KEGG R02472

7. (R)-Pantoate:beta-alanine ligase (AMP-forming) (MNXR4088_i), EC 6.3.2.1
   H(+) + diphosphate(3-) + AMP + (R)-pantothenate ⇌ beta-alanine zwitterion + ATP + (R)-pantoate  (intracellular)
   Genes: panC [DET0804] or MetaCyc_GJNF_805_MONOMER
   KEGG R02473

8. L-aspartate 1-carboxy-lyase (beta-alanine-forming) (MNXR855_i), EC 4.1.1.11, 4.1.1.15
   H(+) + L-aspartate(1-) ⇌ CO(2) + beta-alanine zwitterion  (intracellular)
   Genes: panD [DET0802] or MetaCyc_GJNF_803_MONOMER
   KEGG R00489

9. Pantothenate amidohydrolase (MNXR6078_i), EC 3.5.1.22
   H2O + (R)-pantothenate ⇌ beta-alanine zwitterion + (R)-pantoate  (intracellular)
   Genes: panC [DET0804]
   KEGG R02474

10. N-[(R)-4'-Phosphopantothenoyl]-L-cysteine carboxy-lyase (MNXR4382_i), EC 4.1.1.36
   H(+) + N-[(R)-4-phosphonatopantothenoyl]-L-cysteinate ⇌ CO(2) + D-pantetheine 4'-phosphate  (intracellular)
   Genes: coaBC [DET0429] or MetaCyc_GJNF_429_MONOMER
   KEGG R03269

11. ATP:pantothenate 4'-phosphotransferase (MNXR5843_i), EC 2.7.1.33, 2.7.1.34
   H(+) + D-pantetheine 4'-phosphate + ADP ⇌ pantetheine + ATP  (intracellular)
   Genes: DET_RS02340 [DET0428]
   KEGG R02971

12. ATP:pantetheine-4'-phosphate adenylyltransferase (MNXR4514_i), EC 2.7.7.3
   H(+) + ATP + D-pantetheine 4'-phosphate ⇌ diphosphate(3-) + 3'-dephospho-CoA(2-)  (intracellular)
   Genes: coaD [DET0190] or MetaCyc_GJNF_190_MONOMER
   KEGG R03035

13. ATP:dephospho-CoA 3'-phosphotransferase (MNXR1772_i), EC 2.7.1.24
   H(+) + CoA + ADP ⇌ ATP + 3'-dephospho-CoA(2-)  (intracellular)
   Genes: coaE [DET1323] or MetaCyc_GJNF_1324_MONOMER
   KEGG R00130

14. Dephospho-CoA nucleotidohydrolase (MNXR1773_i), EC 3.6.1.9
   H2O + 3'-dephospho-CoA(2-) ⇌ 2 H(+) + AMP + D-pantetheine 4'-phosphate  (intracellular)
   Genes: coaD [DET0190]
   KEGG R03036

15. [Acyl-carrier-protein] 4'-pantetheine-phosphohydrolase (MNXR35616_i), EC 3.1.4.14
   H2O + holo-[acyl-carrier protein] ⇌ apo-[acyl-carrier protein] + D-pantetheine 4'-phosphate  (intracellular)
   KEGG R01623

16. CoA:apo-[acyl-carrier-protein] pantetheinephosphotransferase (MNXR35618_i), EC 2.7.8.-, 2.7.8.7
   CoA + apo-[acyl-carrier protein] ⇌ adenosine 3',5'-bisphosphate + holo-[acyl-carrier protein]  (intracellular)
   Genes: acpS [DET0445] or MetaCyc_GJNF_445_MONOMER
   KEGG R01625

17. (R)-4'-Phosphopantothenate:L-cysteine ligase (MNXR4401_i), EC 6.3.2.5
   H(+) + diphosphate(3-) + AMP + N-[(R)-4-phosphonatopantothenoyl]-L-cysteinate ⇌ ATP + (R)-4'-phosphopantothenate + L-cysteine zwitterion  (intracellular)
   Genes: coaBC [DET0429]
   KEGG R04230

18. (R)-4'-Phosphopantothenate:L-cysteine ligase (MNXR4400_i), EC 6.3.2.5
   (R)-4'-phosphopantothenate + L-cysteine zwitterion + CTP(3-) ⇌ H(+) + diphosphate(3-) + CMP + N-[(R)-4-phosphonatopantothenoyl]-L-cysteinate  (intracellular)
   Genes: coaBC [DET0429] or MetaCyc_GJNF_429_MONOMER
   KEGG R04231

19. ATP:pantothenate 4'-phosphotransferase (MNXR15661_i), EC 2.7.1.33
   H(+) + N-[(R)-4-phosphonatopantothenoyl]-L-cysteinate + ADP ⇌ ATP + N-[(R)-pantothenoyl]-L-cysteinate  (intracellular)
   Genes: DET_RS02340 [DET0428]
   KEGG R04391

20. ATP:pantothenate 4'-phosphotransferase (MNXR4362_i), EC 2.7.1.33
   H(+) + (R)-4'-phosphopantothenate + ADP ⇌ ATP + (R)-pantothenate  (intracellular)
   Genes: DET_RS02340 [DET0428] or MetaCyc_GJNF_428_MONOMER
   KEGG R03018